One subsystem of halo_metacycmodel_60 (Halo-GEM), a genome-scale metabolic model of an organism that the file does not name: 3 reactions and 1 gene.

1. lipoyl synthase, EC 2.8.1.8
   2 Reduced-2Fe-2S-Ferredoxins + 2 S-Adenosyl-L-methionine + 2 S-sulfanyl-[sulfur acceptor] + a [pyruvate dehydrogenase E2 protein] N6-octanoyl-L-lysine → 2 5'-deoxyadenosine + 2 L-methionine + 2 Oxidized-2Fe-2S-Ferredoxins + Pyruvate-dehydrogenase-lipoate + 2 Unsulfurated-Sulfur-Acceptors  (system)
   Genes: g3568
   Evidence: PMID 23960015

2. lipoyl synthase, EC 2.8.1.8
   N(6)-octanoyl-L-lysine residue + 2 Reduced-2Fe-2S-Ferredoxins + 2 S-Adenosyl-L-methionine + 2 S-sulfanyl-[sulfur acceptor] → 2 5'-deoxyadenosine + 2 L-methionine + 2 Oxidized-2Fe-2S-Ferredoxins + PROTEIN-LIPOYLLYSINE + 2 Unsulfurated-Sulfur-Acceptors  (system)
   Genes: g3568
   Evidence: PMID 23960015

3. lipoyl synthase, EC 2.8.1.8
   2 Reduced-2Fe-2S-Ferredoxins + 2 S-Adenosyl-L-methionine + 2 S-sulfanyl-[sulfur acceptor] + a [2-oxoglutarate-dehydrogenase E2 protein] N6-octanoyl-L-lysine → 2 5'-deoxyadenosine + 2 L-methionine + 2 Oxidized-2Fe-2S-Ferredoxins + Oxo-glutarate-dehydrogenase-lipoyl + 2 Unsulfurated-Sulfur-Acceptors  (system)
   Genes: g3568
   Evidence: PMID 23960015

Subsystem: lipoate biosynthesis and incorporation (yeast)